stellatic acid biosynthesis in an organism or community that the file does not name
Subsystem of C_acetobutylicum (DriesClose/Validation-PaRMMoSaHN), a genome-scale metabolic model of an organism or community that the file does not name. It holds 3 reactions and 1 gene.

reaction | equation | compartment | EC | gene rule | PMID
rxn01213_c0: Dimethylallyl-diphosphate:isopentenyl-diphosphate | Isopentenyldiphosphate + DMAPP ⇌ PPi + H+ + Geranyldiphosphate | cytosol | 2.5.1.1 | BCPNCO_10685 | -
rxn01466_c0: Geranyl-diphosphate:isopentenyl-diphosphate geranyltrans-transferase | Isopentenyldiphosphate + Geranyldiphosphate → PPi + H+ + Farnesyldiphosphate | cytosol | 2.5.1.10 | BCPNCO_10685 | -
rxn01486_c0: trans,trans-Farnesyl-diphosphate:isopentenyl-diphosphate farnesyltranstransferase | Isopentenyldiphosphate + Farnesyldiphosphate → PPi + H+ + Geranylgeranyl diphosphate | cytosol | 2.5.1.29 | BCPNCO_10685 | -